Folate biosynthesis in Saccharothrix espanaensis (strain ATCC 51144 / DSM 44229 / JCM 9112 / NBRC 15066 / NRRL 15764)
Subsystem of Path2Models BMID000000142616, a genome-scale metabolic model of Saccharothrix espanaensis (strain ATCC 51144 / DSM 44229 / JCM 9112 / NBRC 15066 / NRRL 15764). It holds 19 reactions and 19 genes.
The model assigns no subsystems; reactions are grouped by the KEGG pathway of their KEGG reaction, so a group may be only a fragment of its pathway. Arrows are two-way because the pipeline did not curate directions.

1. chorismate:L-glutamine aminotransferase (MNXR30623_i), EC 2.6.1.85
   chorismate(2-) + L-glutamine zwitterion <=> 4-amino-4-deoxychorismate(1-) + L-glutamate  (intracellular)
   Genes: BN6_50300 or BN6_67720

2. 4-amino-4-deoxychorismate pyruvate-lyase (MNXR467_i), EC 4.1.3.38
   H(+) + pyruvate + 4-aminobenzoate <=> 4-amino-4-deoxychorismate(1-)  (intracellular)
   Genes: BN6_82080

3. Tetrahydrofolyl-[Glu](n):L-glutamate gamma-ligase (ADP-forming) (MNXR36005_i), EC 6.3.2.17
   Tetrahydrofolyl-[Glu](n) + ATP + L-glutamate <=> Tetrahydrofolyl-[Glu](n) + ADP + phosphate  (intracellular)
   Genes: BN6_13950

4. Tetrahydrofolate:L-glutamate gamma-ligase (ADP-forming) (MNXR55940_i), EC 6.3.2.17
   ATP + (6S)-5,6,7,8-tetrahydrofolate + L-glutamate <=> a tetrahydrofolate-glutamate + ADP + phosphate  (intracellular)
   Genes: BN6_13950

5. 7,8-dihydropteroate:L-glutamate ligase (ADP-forming) (MNXR32670_i), EC 6.3.2.12, 6.3.2.17
   H(+) + dihydrofolate(2-) + ADP + phosphate <=> ATP + L-glutamate + 7,8-dihydropteroate  (intracellular)
   Genes: BN6_13950

6. 2-amino-4-hydroxy-6-hydroxymethyl-7,8-dihydropteridine-diphosphate:4-aminobenzoate 2-amino-4-hydroxydihydropteridine-6-methenyltransferase (MNXR55231_i), EC 2.5.1.15
   2-Amino-4-hydroxy-6-hydroxymethyl-7,8-dihydropteridine diphosphate + 4-aminobenzoate <=> diphosphate(3-) + 7,8-dihydropteroate  (intracellular)
   Genes: BN6_03520 or BN6_08630

7. 2-amino-4-hydroxy-6-hydroxymethyl-7,8-dihydropteridine:4-aminobenzoate 2-amino-4-hydroxydihydropteridine-6-methenyltransferase (MNXR1587_i), EC 2.5.1.15
   H2O + 7,8-dihydropteroate <=> 4-aminobenzoate + 2-amino-6-(hydroxymethyl)-7,8-dihydropteridin-4-ol  (intracellular)
   Genes: BN6_03520 or BN6_08630

8. ATP:2-amino-4-hydroxy-6-hydroxymethyl-7,8-dihydropteridine 6'-pyrophosphotransferase (MNXR55638_i), EC 2.7.6.3
   H(+) + 2-Amino-4-hydroxy-6-hydroxymethyl-7,8-dihydropteridine diphosphate + AMP <=> ATP + 2-amino-6-(hydroxymethyl)-7,8-dihydropteridin-4-ol  (intracellular)
   Genes: BN6_03540

9. 2-amino-4-hydroxy-6-(D-erythro-1,2,3-trihydroxypropyl)-7,8-dihydropteridine glycolaldehyde-lyase (MNXR1567_i), EC 4.1.2.25
   7,8-dihydroneopterin <=> glycolaldehyde + 2-amino-6-(hydroxymethyl)-7,8-dihydropteridin-4-ol  (intracellular)
   Genes: BN6_03530

10. GTP 8,9-lyase (cyclic pyranopterin monophosphate-forming) (MNXR61132_i), EC 4.1.99.18
   H2O + GTP <=> diphosphate(3-) + cyclic pyranopterin monophosphate hydrate  (intracellular)
   Genes: BN6_05080 or BN6_05130

11. R09395 (MNXR61133_i)
   cyclic pyranopterin monophosphate hydrate + 2 a sulfur acceptor <=> Molybdopterin  (intracellular)
   Genes: BN6_05100

12. GTP 8,9-hydrolase (MNXR59148_i), EC 3.5.4.16
   H(+) + H2O + GTP <=> Formamidopyrimidine nucleoside triphosphate  (intracellular)
   Genes: BN6_03510

13. formamidopyrimidine nucleoside triphosphate amidohydrolase (MNXR59764_i), EC 3.5.4.16
   H2O + Formamidopyrimidine nucleoside triphosphate <=> 2 H(+) + formate + triaminopyrimidine triphosphate  (intracellular)
   Genes: BN6_03510

14. 2,5-Diaminopyrimidine nucleoside triphosphate mutase (MNXR59765_i), EC 3.5.4.16
   H(+) + triaminopyrimidine triphosphate <=> 2,5-Diamino-6-(5'-triphosphoryl-3',4'-trihydroxy-2'-oxopentyl)- amino-4-oxopyrimidine  (intracellular)
   Genes: BN6_03510

15. 2-Amino-4-hydroxy-6-(erythro-1,2,3-trihydroxypropyl) dihydropteridine triphosphate hydrolase (MNXR59688_i), EC 3.5.4.16
   H(+) + H2O + 7,8-dihydroneopterin 3'-triphosphate(4-) <=> 2,5-Diamino-6-(5'-triphosphoryl-3',4'-trihydroxy-2'-oxopentyl)- amino-4-oxopyrimidine  (intracellular)
   Genes: BN6_03510

16. 7-carboxy-7-carbaguanine:ammonia ligase (ADP-forming) (MNXR19155_i), EC 6.3.4.20
   H(+) + H2O + 7-cyano-7-deazaguanine + ADP + phosphate <=> NH4(+) + ATP + 7-carboxy-7-deazaguanine  (intracellular)
   Genes: BN6_20830

17. 2-Amino-4-hydroxy-6-(erythro-1,2,3-trihydroxypropyl) dihydropteridine triphosphate phosphohydrolase (alkaline optimum) (MNXR603_i), EC 3.1.3.1
   3 H2O + 7,8-dihydroneopterin 3'-triphosphate(4-) <=> 2 H(+) + 3 phosphate + 7,8-dihydroneopterin  (intracellular)
   Genes: BN6_14000 or BN6_14090 or BN6_14620 or BN6_26720 or BN6_78660

18. 2-amino-4-hydroxy-6-(erythro-1,2,3-trihydroxypropyl) dihydropteridine triphosphate lyase (MNXR4511_i), EC 4.2.3.12
   H(+) + triphosphate(4-) + 6-pyruvoyl-5,6,7,8-tetrahydropterin <=> H(+) + 7,8-dihydroneopterin 3'-triphosphate(4-)  (intracellular)
   Genes: BN6_20850

19. 7,8-dihydroneopterin 3'-triphosphate acetaldehyde-lyase (6-carboxy-5,6,7,8-tetrahydropterin and triphosphate-forming) (MNXR19140_i), EC 4.1.2.50
   H(+) + H2O + 7,8-dihydroneopterin 3'-triphosphate(4-) <=> 2 H(+) + 6-carboxy-5,6,7,8-tetrahydropterin + triphosphate(4-) + acetaldehyde  (intracellular)
   Genes: BN6_20850